Nucleotide interconversion in Bacillus pumilus TUAT1
Subsystem of AGORA2 Bacillus pumilus TUAT1, a genome-scale metabolic model of Bacillus pumilus TUAT1, version 2.01. It holds 57 reactions and 30 genes.

1. 2,3-Cyclic UMP 3-nucleotidohydrolase (23PDE2), EC 3.1.4.16
   2,3-cyclic UMP(1-) + H2O => 3-UMP(2-) + H+  (cytosol)
   Genes: Bacillus_pumilus_TUAT1__.RAST.CDS.762
   MetaNetX MNXR34

2. 2,3-Cyclic CMP 3-nucleotidohydrolase (23PDE4), EC 3.1.4.16
   2,3-Cyclic CMP + H2O => 3-cmp + H+  (cytosol)
   Genes: Bacillus_pumilus_TUAT1__.RAST.CDS.762
   MetaNetX MNXR35

3. 2,3-Cyclic AMP 3-nucleotidohydrolase (23PDE7), EC 3.1.4.16
   2,3-Cyclic AMP + H2O => 3-AMP(2-) + H+  (cytosol)
   Genes: Bacillus_pumilus_TUAT1__.RAST.CDS.762
   MetaNetX MNXR36

4. 2,3-Cyclic GMP 3-nucleotidohydrolase (23PDE9), EC 3.1.4.16
   2,3-Cyclic GMP + H2O => 3-GMP + H+  (cytosol)
   Genes: Bacillus_pumilus_TUAT1__.RAST.CDS.762
   MetaNetX MNXR37

5. Adenylate Kinase (ADK1), EC 2.7.4.3
   AMP + ATP <=> 2 ADP  (cytosol)
   Genes: Bacillus_pumilus_TUAT1__.RAST.CDS.140
   Rhea 12976; KEGG R00127; MetaNetX MNXR95450

6. adenylate kinase (Inorganic triphosphate) (ADK2), EC 2.7.4.3
   AMP + triphosphate(5-) <=> ADP + Diphosphate  (cytosol)
   Genes: Bacillus_pumilus_TUAT1__.RAST.CDS.140
   MetaNetX MNXR480

7. Adenylate Cyclase (ADNCYC), EC 4.6.1.1
   ATP => 3,5-cyclic AMP(1-) + Diphosphate  (cytosol)
   Genes: Bacillus_pumilus_TUAT1__.RAST.CDS.1131 or Bacillus_pumilus_TUAT1__.RAST.CDS.1131
   Rhea 15392; KEGG R00089; MetaNetX MNXR95444

8. ADPribose Diphosphatase (ADPRDP), EC 3.6.1.13
   ADPribose + H2O => AMP + 2 H+ + alpha-D-Ribose 5-phosphate  (cytosol)
   Genes: Bacillus_pumilus_TUAT1__.RAST.CDS.2163
   MetaNetX MNXR95480

9. Adenylosuccinate Synthase (ADSS), EC 6.3.4.4
   L-aspartate + GTP + IMP => N6-(1,2-Dicarboxyethyl)-AMP + GDP + 2 H+ + phosphate  (cytosol)
   Genes: Bacillus_pumilus_TUAT1__.RAST.CDS.3838
   Rhea 15756; KEGG R01135; MetaNetX MNXR95495

10. 3, 5-Bisphosphate Nucleotidase (BPNT), EC 3.1.3.7, 3.1.3.97
   H2O + adenosine 3,5-bismonophosphate(4-) => AMP + phosphate  (cytosol)
   Rhea 10043; KEGG R00188; MetaNetX MNXR96321

11. ATPcytidine 5-Phosphotransferase (CYTDK1), EC 2.7.1.213, 2.7.1.48
   ATP + Cytidine => ADP + CMP + H+  (cytosol)
   Genes: Bacillus_pumilus_TUAT1__.RAST.CDS.2464
   Rhea 24677; KEGG R00513; MetaNetX MNXR97041

12. cytidine kinase (GTP) (CYTDK2), EC 2.7.1.213, 2.7.1.48
   Cytidine + GTP => CMP + GDP + H+  (cytosol)
   Genes: Bacillus_pumilus_TUAT1__.RAST.CDS.2464
   Rhea 28165; KEGG R00517; MetaNetX MNXR97042

13. Cytidylate Kinase (CMP) (CYTK1), EC 2.7.4.14, 2.7.4.25
   ATP + CMP <=> ADP + CDP  (cytosol)
   Genes: Bacillus_pumilus_TUAT1__.RAST.CDS.2096
   Rhea 11603; KEGG R00512; MetaNetX MNXR97047

14. Nucleoside-Diphosphate Kinase (ATP:CDP) (NDPK3), EC 2.7.4.6
   ATP + CDP <=> ADP + CTP  (cytosol)
   Genes: Bacillus_pumilus_TUAT1__.RAST.CDS.2076
   Rhea 25240; KEGG R00570; MetaNetX MNXR101936

15. Ribonucleoside-Diphosphate Reductase (CDP) (RNDR3), EC 1.17.4.1
   CDP + Reduced thioredoxin => dCDP + H2O + Oxidized thioredoxin  (cytosol)
   Genes: Bacillus_pumilus_TUAT1__.RAST.CDS.1694 and Bacillus_pumilus_TUAT1__.RAST.CDS.1696 and Bacillus_pumilus_TUAT1__.RAST.CDS.1695
   KEGG R02024; MetaNetX MNXR104064

16. Cytidylate Kinase (dCMP) (CYTK2), EC 2.7.4.13, 2.7.4.14, 2.7.4.25
   ATP + dCMP <=> ADP + dCDP  (cytosol)
   Genes: Bacillus_pumilus_TUAT1__.RAST.CDS.2096
   Rhea 25097; KEGG R01665; MetaNetX MNXR97053

17. Nucleoside-Diphosphate Kinase (ATP:dCDP) (NDPK7), EC 2.7.4.6
   ATP + dCDP <=> ADP + dCTP  (cytosol)
   Genes: Bacillus_pumilus_TUAT1__.RAST.CDS.2076
   Rhea 27681; KEGG R02326; MetaNetX MNXR101939

18. Deoxyuridine Kinase (ATP:Deoxyuridine) (DURIK1), EC 2.7.1.145, 2.7.1.21
   ATP + Deoxyuridine => ADP + dUMP + H+  (cytosol)
   Genes: Bacillus_pumilus_TUAT1__.RAST.CDS.3494
   Rhea 28209; KEGG R02099; MetaNetX MNXR97817

19. Thymidylate Synthase (TMDS), EC 2.1.1.45
   dUMP + 5,10-Methylenetetrahydrofolate => 7,8-Dihydrofolate + dTMP  (cytosol)
   Genes: Bacillus_pumilus_TUAT1__.RAST.CDS.1985
   KEGG R02101; MetaNetX MNXR104889

20. DTMP Kinase (DTMPK), EC 2.7.4.12, 2.7.4.13, 2.7.4.9
   ATP + dTMP => ADP + dTDP  (cytosol)
   Genes: Bacillus_pumilus_TUAT1__.RAST.CDS.30
   Rhea 13520; KEGG R02094; MetaNetX MNXR97804

21. Nucleoside-Diphosphate Kinase (ATP:dTDP) (NDPK4), EC 2.7.4.6
   ATP + dTDP <=> ADP + dTTP  (cytosol)
   Genes: Bacillus_pumilus_TUAT1__.RAST.CDS.2076
   Rhea 27685; KEGG R02093; MetaNetX MNXR101937

22. Deoxyuridine Phosphorylase (DURIPP), EC 2.4.2.1, 2.4.2.2, 2.4.2.3, 2.4.2.4
   Deoxyuridine + phosphate <=> 2-Deoxy-D-ribose 1-phosphate + uracil  (cytosol)
   Genes: (Bacillus_pumilus_TUAT1__.RAST.CDS.2153 or Bacillus_pumilus_TUAT1__.RAST.CDS.250 or Bacillus_pumilus_TUAT1__.RAST.CDS.1952) or Bacillus_pumilus_TUAT1__.RAST.CDS.3730
   Rhea 22827; KEGG R02484; MetaNetX MNXR97818

23. IMP Dehydrogenase (IMPD), EC 1.1.1.205
   H2O + IMP + NAD+ => H+ + NADH + Xanthosine 5-phosphate  (cytosol)
   Genes: Bacillus_pumilus_TUAT1__.RAST.CDS.9
   Rhea 11711; KEGG R01130; MetaNetX MNXR100830

24. GMP Synthase (GMPS2), EC 6.3.5.2
   ATP + L-glutamine + H2O + Xanthosine 5-phosphate => AMP + L-glutamate + GMP + 2 H+ + Diphosphate  (cytosol)
   Rhea 11683; KEGG R01231; MetaNetX MNXR100384

25. Guanylate Kinase (GMP:ATP) (GK1), EC 2.7.4.8
   ATP + GMP <=> ADP + GDP  (cytosol)
   Genes: Bacillus_pumilus_TUAT1__.RAST.CDS.1530
   Rhea 20783; KEGG R00332; MetaNetX MNXR100144

26. guanylate kinase (GMPdATP) (GK2), EC 2.7.4.8
   dATP + GMP <=> dADP + GDP  (cytosol)
   Genes: Bacillus_pumilus_TUAT1__.RAST.CDS.1530
   MetaNetX MNXR69139

27. Nucleoside-Diphosphate Kinase (ATP:dADP) (NDPK8), EC 2.7.4.6
   ATP + dADP <=> ADP + dATP  (cytosol)
   Genes: Bacillus_pumilus_TUAT1__.RAST.CDS.2076
   Rhea 27677; KEGG R01137; MetaNetX MNXR101940

28. ATP:AMP Phosphotransferase Ec:2.7.4.11 (r0345)
   ATP + dAMP(2-) <=> ADP + dADP  (cytosol)
   Genes: Bacillus_pumilus_TUAT1__.RAST.CDS.140
   MetaNetX MNXR68634

29. 5-Nucleotidase (GMP) (NTD9), EC 3.1.3.5
   GMP + H2O => Guanosine + phosphate  (cytosol)
   Genes: Bacillus_pumilus_TUAT1__.RAST.CDS.762 or Bacillus_pumilus_TUAT1__.RAST.CDS.907
   Rhea 27717; KEGG R01227; MetaNetX MNXR100381

30. Guanosine ribohydrolase (GNNUC), EC 3.2.2.1
   Guanosine + H2O => Guanine + D-ribose  (cytosol)
   Genes: Bacillus_pumilus_TUAT1__.RAST.CDS.3751 or Bacillus_pumilus_TUAT1__.RAST.CDS.678
   MetaNetX MNXR69180

31. 5-Nucleotidase (XMP) (NTD10), EC 3.1.3.5
   H2O + Xanthosine 5-phosphate => phosphate + xanthosine  (cytosol)
   Genes: Bacillus_pumilus_TUAT1__.RAST.CDS.762 or Bacillus_pumilus_TUAT1__.RAST.CDS.907
   Rhea 28533; KEGG R02719; MetaNetX MNXR102029

32. Purine-Nucleoside Phosphorylase (Xanthosine) (PUNP7), EC 2.4.2.-, 2.4.2.1
   phosphate + xanthosine <=> alpha-D-Ribose 1-phosphate + Xanthine  (cytosol)
   Genes: Bacillus_pumilus_TUAT1__.RAST.CDS.2153 or Bacillus_pumilus_TUAT1__.RAST.CDS.1952 or Bacillus_pumilus_TUAT1__.RAST.CDS.250
   Rhea 27641; KEGG R02297; MetaNetX MNXR103349

33. Purine-Nucleoside Phosphorylase (Adenosine) (PUNP1), EC 2.4.2.1
   Adenosine + phosphate <=> Adenine + alpha-D-Ribose 1-phosphate  (cytosol)
   Genes: Bacillus_pumilus_TUAT1__.RAST.CDS.250 or Bacillus_pumilus_TUAT1__.RAST.CDS.1952 or Bacillus_pumilus_TUAT1__.RAST.CDS.2153
   Rhea 27645; KEGG R01561; MetaNetX MNXR103343

34. adenine deaminase (ADD), EC 3.5.4.2
   Adenine + H2O + H+ => Hypoxanthine + Ammonium  (cytosol)
   Genes: Bacillus_pumilus_TUAT1__.RAST.CDS.1403 or Bacillus_pumilus_TUAT1__.RAST.CDS.659
   Rhea 23691; KEGG R01244; MetaNetX MNXR95443

35. Xanthosine hydrolase (XTSNH), EC 3.2.2.8
   H2O + xanthosine => D-ribose + Xanthine  (cytosol)
   Genes: Bacillus_pumilus_TUAT1__.RAST.CDS.678 or Bacillus_pumilus_TUAT1__.RAST.CDS.3751
   MetaNetX MNXR70077

36. Inosine hydrolase (INSH), EC 3.2.2.8
   H2O + Inosine => Hypoxanthine + D-ribose  (cytosol)
   Genes: Bacillus_pumilus_TUAT1__.RAST.CDS.678 or Bacillus_pumilus_TUAT1__.RAST.CDS.3751
   MetaNetX MNXR69281

37. Nucleoside-Diphosphate Kinase (ATP:GDP) (NDPK1), EC 2.7.4.6
   ATP + GDP <=> ADP + GTP  (cytosol)
   Genes: Bacillus_pumilus_TUAT1__.RAST.CDS.2076
   Rhea 27689; KEGG R00330; MetaNetX MNXR96119

38. Nucleoside-Diphosphate Kinase (ATP:UDP) (NDPK2), EC 2.7.4.6
   ATP + UDP <=> ADP + UTP  (cytosol)
   Genes: Bacillus_pumilus_TUAT1__.RAST.CDS.2076
   Rhea 25101; KEGG R00156; MetaNetX MNXR101935

39. CTP Synthase (NH3) (CTPS1), EC 6.3.4.2
   ATP + Ammonium + UTP => ADP + CTP + 2 H+ + phosphate  (cytosol)
   Genes: Bacillus_pumilus_TUAT1__.RAST.CDS.3503
   Rhea 16600; KEGG R00571; MetaNetX MNXR96944

40. UTPcytidine 5-phosphotransferase (CYTDK4), EC 2.7.1.48
   Cytidine + UTP => CMP + H+ + UDP  (cytosol)
   Genes: Bacillus_pumilus_TUAT1__.RAST.CDS.2464
   MetaNetX MNXR73672

41. 5-Nucleotidase (AMP) (NTD7), EC 3.1.3.5
   AMP + H2O => Adenosine + phosphate  (cytosol)
   Genes: Bacillus_pumilus_TUAT1__.RAST.CDS.907 or Bacillus_pumilus_TUAT1__.RAST.CDS.762
   Rhea 29378; KEGG R00183; MetaNetX MNXR102037

42. Ribonucleoside-Diphosphate Reductase (ADP) (RNDR1), EC 1.17.4.1
   ADP + Reduced thioredoxin => dADP + H2O + Oxidized thioredoxin  (cytosol)
   Genes: Bacillus_pumilus_TUAT1__.RAST.CDS.1694 and Bacillus_pumilus_TUAT1__.RAST.CDS.1696 and Bacillus_pumilus_TUAT1__.RAST.CDS.1695
   KEGG R02017; MetaNetX MNXR104060

43. Ribonucleoside-Diphosphate Reductase (GDP) (RNDR2), EC 1.17.4.1
   GDP + Reduced thioredoxin => dGDP + H2O + Oxidized thioredoxin  (cytosol)
   Genes: Bacillus_pumilus_TUAT1__.RAST.CDS.1696 and Bacillus_pumilus_TUAT1__.RAST.CDS.1695 and Bacillus_pumilus_TUAT1__.RAST.CDS.1694
   KEGG R02019; MetaNetX MNXR104062

44. Deoxyguanylate Kinase (dGMP:ATP) (DGK1), EC 2.7.4.12, 2.7.4.13, 2.7.4.8
   ATP + dGMP <=> ADP + dGDP  (cytosol)
   Genes: Bacillus_pumilus_TUAT1__.RAST.CDS.1530
   Rhea 12700; KEGG R02090; MetaNetX MNXR97320

45. Nucleoside-Diphosphate Kinase (ATP:dGDP) (NDPK5), EC 2.7.4.6
   ATP + dGDP <=> ADP + dGTP  (cytosol)
   Genes: Bacillus_pumilus_TUAT1__.RAST.CDS.2076
   Rhea 27693; KEGG R01857; MetaNetX MNXR96118

46. Ribonucleoside-Diphosphate Reductase (UDP) (RNDR4), EC 1.17.4.1
   Reduced thioredoxin + UDP => dUDP + H2O + Oxidized thioredoxin  (cytosol)
   Genes: Bacillus_pumilus_TUAT1__.RAST.CDS.1696 and Bacillus_pumilus_TUAT1__.RAST.CDS.1695 and Bacillus_pumilus_TUAT1__.RAST.CDS.1694
   KEGG R02018; MetaNetX MNXR104066

47. Nucleoside-Diphosphate Kinase (ATP:dUDP) (NDPK6), EC 2.7.4.6
   ATP + dUDP <=> ADP + dUTP  (cytosol)
   Genes: Bacillus_pumilus_TUAT1__.RAST.CDS.2076
   Rhea 28585; KEGG R02331; MetaNetX MNXR101938

48. Sulfate Adenylyltransferase (SADT), EC 2.7.7.4
   ATP + H+ + sulfate => 5-adenylyl sulfate(2-) + Diphosphate  (cytosol)
   Genes: Bacillus_pumilus_TUAT1__.RAST.CDS.1521
   KEGG R00529; MetaNetX MNXR104240

49. Adenylyl-Sulfate Kinase (ADSK), EC 2.7.1.25
   5-adenylyl sulfate(2-) + ATP => ADP + H+ + Phosphoadenosine phosphosulfate  (cytosol)
   Genes: Bacillus_pumilus_TUAT1__.RAST.CDS.1522
   Rhea 24155; KEGG R00509; MetaNetX MNXR95159

50. Thymidine Kinase (ATP:Thymidine) (TMDK1), EC 2.7.1.145, 2.7.1.21
   ATP + Thymidine => ADP + dTMP + H+  (cytosol)
   Genes: Bacillus_pumilus_TUAT1__.RAST.CDS.3494
   KEGG R01567; MetaNetX MNXR104885

51. uridylate kinase (UMP) (URIDK1), EC 2.7.4.22
   ATP + UMP => ADP + UDP  (cytosol)

52. ITPcytidine 5-phosphotransferase (CYTDK3), EC 2.7.4.14
   Cytidine + ITP(3-) => CMP + H+ + IDP(3-)  (cytosol)
   Genes: Bacillus_pumilus_TUAT1__.RAST.CDS.2096
   MetaNetX MNXR73711

53. Nucleoside-Diphosphate Kinase (ATP:IDP) (NDPK9), EC 2.7.4.6
   ATP + IDP(3-) <=> ADP + ITP(3-)  (cytosol)
   Genes: Bacillus_pumilus_TUAT1__.RAST.CDS.2076
   Rhea 30350; KEGG R00722; MetaNetX MNXR101941

54. Deoxyadenosine Kinase (DADNK), EC 2.7.1.145, 2.7.1.74, 2.7.1.76
   ATP + 2-deoxyadenosine => ADP + dAMP(2-) + H+  (cytosol)
   Genes: (Bacillus_pumilus_TUAT1__.RAST.CDS.17 or Bacillus_pumilus_TUAT1__.RAST.CDS.16) and (Bacillus_pumilus_TUAT1__.RAST.CDS.16 or Bacillus_pumilus_TUAT1__.RAST.CDS.17)
   Rhea 23455; KEGG R02089; MetaNetX MNXR97079

55. 5-Nucleotidase (dAMP) (NTD6), EC 3.1.3.5, 3.1.3.89
   dAMP(2-) + H2O => 2-deoxyadenosine + phosphate  (cytosol)
   Genes: Bacillus_pumilus_TUAT1__.RAST.CDS.762 or Bacillus_pumilus_TUAT1__.RAST.CDS.907
   Rhea 29374; KEGG R02088; MetaNetX MNXR102036

56. 5-Nucleotidase (dGMP) (NTD8), EC 3.1.3.5, 3.1.3.89
   dGMP + H2O => Deoxyguanosine + phosphate  (cytosol)
   Genes: Bacillus_pumilus_TUAT1__.RAST.CDS.907 or Bacillus_pumilus_TUAT1__.RAST.CDS.762
   Rhea 29382; KEGG R01968; MetaNetX MNXR102038

57. ATP:Deoxyguanosine 5-Phosphotransferase (r0456), EC 2.7.1.113
   ATP + Deoxyguanosine => ADP + dGMP + H+  (cytosol)
   Genes: (Bacillus_pumilus_TUAT1__.RAST.CDS.16 or Bacillus_pumilus_TUAT1__.RAST.CDS.17) and (Bacillus_pumilus_TUAT1__.RAST.CDS.17 or Bacillus_pumilus_TUAT1__.RAST.CDS.16)
   MetaNetX MNXR1527

Genes: Bacillus_pumilus_TUAT1__.RAST.CDS.762, Bacillus_pumilus_TUAT1__.RAST.CDS.1403, Bacillus_pumilus_TUAT1__.RAST.CDS.659, Bacillus_pumilus_TUAT1__.RAST.CDS.140, Bacillus_pumilus_TUAT1__.RAST.CDS.1131, Bacillus_pumilus_TUAT1__.RAST.CDS.2163, Bacillus_pumilus_TUAT1__.RAST.CDS.1522, Bacillus_pumilus_TUAT1__.RAST.CDS.3838, Bacillus_pumilus_TUAT1__.RAST.CDS.3503, Bacillus_pumilus_TUAT1__.RAST.CDS.2464, Bacillus_pumilus_TUAT1__.RAST.CDS.2096, Bacillus_pumilus_TUAT1__.RAST.CDS.17, Bacillus_pumilus_TUAT1__.RAST.CDS.16, Bacillus_pumilus_TUAT1__.RAST.CDS.1530, Bacillus_pumilus_TUAT1__.RAST.CDS.30, Bacillus_pumilus_TUAT1__.RAST.CDS.3494, Bacillus_pumilus_TUAT1__.RAST.CDS.2153, Bacillus_pumilus_TUAT1__.RAST.CDS.250, Bacillus_pumilus_TUAT1__.RAST.CDS.1952, Bacillus_pumilus_TUAT1__.RAST.CDS.3730, Bacillus_pumilus_TUAT1__.RAST.CDS.3751, Bacillus_pumilus_TUAT1__.RAST.CDS.678, Bacillus_pumilus_TUAT1__.RAST.CDS.9, Bacillus_pumilus_TUAT1__.RAST.CDS.2076, Bacillus_pumilus_TUAT1__.RAST.CDS.907, Bacillus_pumilus_TUAT1__.RAST.CDS.1694, Bacillus_pumilus_TUAT1__.RAST.CDS.1696, Bacillus_pumilus_TUAT1__.RAST.CDS.1695, Bacillus_pumilus_TUAT1__.RAST.CDS.1521, Bacillus_pumilus_TUAT1__.RAST.CDS.1985